One subsystem of AGORA2 Klebsiella pneumoniae pneumoniae MGH78578, a genome-scale metabolic model of Klebsiella pneumoniae pneumoniae MGH78578, version 2.01: 8 reactions and 13 genes.
Reactions are grouped by the subsystem they have in other AGORA2 strains.

- L-3-Cyanoalanine + L-glutamate + H+ <=> gamma-Glutamyl-beta-cyanoalanine + H2O in the cytoplasm. (5-Glutamyl)-peptide:amino-acid 5-glutamyltransferase (EC 2.3.2.2), encoded by 272620.3.peg.1779 or 272620.3.peg.3849. MetaNetX MNXR74185.
- L-3-Cyanoalanine + L-glutamate + 2 H+ => gamma-Glutamyl-3-aminopropiononitrile + CO2 + H2O in the cytoplasm. (5-Glutamyl)-peptide:amino-acid 5-glutamyltransferase (EC 2.3.2.2), encoded by 272620.3.peg.1779 or 272620.3.peg.3849. MetaNetX MNXR79647.
- L-cysteinylglycine + H2O => L-cysteine + Glycine in the cytoplasm. Alanyl Aminopeptidase (Cys-Gly) (EC 3.4.11.1, 3.4.11.2, 3.4.11.23, 3.4.13.-, 3.4.13.18), encoded by 272620.3.peg.1691 or 272620.3.peg.185 or 272620.3.peg.248 or 272620.3.peg.2862 or 272620.3.peg.4680 or 272620.3.peg.877 or 272620.3.peg.877 or 272620.3.peg.986. Rhea 28786; KEGG R00899; MetaNetX MNXR95828.
- ATP + L-cysteine + L-glutamate => ADP + gamma-L-Glutamyl-L-cysteine + H+ + phosphate in the cytoplasm. Gamma-Glutamylcysteine Synthetase (EC 6.3.2.2), encoded by 272620.3.peg.3024. Rhea 13288; KEGG R00894; MetaNetX MNXR100074.
- ATP + gamma-L-Glutamyl-L-cysteine + Glycine => ADP + Reduced glutathione + H+ + phosphate in the cytoplasm. Glutathione Synthetase (EC 6.3.2.3), encoded by 272620.3.peg.3388. Rhea 13560; KEGG R00497; MetaNetX MNXR100450.
- 2 Reduced glutathione + Hydrogen peroxide => Oxidized glutathione + 2 H2O in the cytoplasm. Glutathione Peroxidase (EC 1.11.1.9), encoded by 272620.3.peg.2183. MetaNetX MNXR2828.
- 2 Reduced glutathione + NADP+ <=> Oxidized glutathione + H+ + NADPH in the cytoplasm. glutathione disulfide reductase (EC 1.8.1.7), encoded by 272620.3.peg.3909. MetaNetX MNXR2826.
- L-cysteinylglycine + L-glutamate => Reduced glutathione + H2O in the cytoplasm. Gamma-glutamyltransferase (EC 2.3.2.2), encoded by 272620.3.peg.1779 or 272620.3.peg.3849. MetaNetX MNXR31648.

Genes: 272620.3.peg.1779, 272620.3.peg.3849, 272620.3.peg.1691, 272620.3.peg.185, 272620.3.peg.248, 272620.3.peg.2862, 272620.3.peg.4680, 272620.3.peg.877, 272620.3.peg.986, 272620.3.peg.3024, 272620.3.peg.2183, 272620.3.peg.3909, 272620.3.peg.3388

Subsystem: Glutathione metabolism